Pathway: Biosynthesis of secondary metabolites - Roseovarius sp. THAF27 (part 1 of 3)
KEGG pathway roh01110
Organism: Roseovarius sp. THAF27 (Prokaryotes > Bacteria > Alphaproteobacteria > Roseovarius)
Genes are placed on KEGG's reference pathway by orthology. The organism may not use every step.
Class: Pathway map

Valine/isoleucine biosynthesis, pyruvate => valine / 2-oxobutanoate => isoleucine (module M00019, complete in this genome)
1. Pyruvate <=> (S)-2-Acetolactate. (S)-2-Acetolactate + CO2 <=> 2 Pyruvate (R00226, EC 2.2.1.6). Catalysed by acetolactate synthase I/II/III large subunit: ilvI (FIU89_10845), alsS (FIU89_19930); acetolactate synthase I/III small subunit: ilvH (FIU89_10850).
2. (S)-2-Acetolactate <=> 3-Hydroxy-3-methyl-2-oxobutanoic acid (R05071, EC 1.1.1.86). Catalysed by ketol-acid reductoisomerase: ilvC (FIU89_13140).
3. 3-Hydroxy-3-methyl-2-oxobutanoic acid <=> (R)-2,3-Dihydroxy-3-methylbutanoate. (R)-2,3-Dihydroxy-3-methylbutanoate + NADP+ <=> 3-Hydroxy-3-methyl-2-oxobutanoic acid + NADPH + H+ (R04440, EC 1.1.1.86). Catalysed by ketol-acid reductoisomerase: ilvC.
Alternative to steps 2-3: (S)-2-Acetolactate => (R)-2,3-Dihydroxy-3-methylbutanoate. (R)-2,3-Dihydroxy-3-methylbutanoate + NADP+ <=> (S)-2-Acetolactate + NADPH + H+ (R04439, EC 1.1.1.86). Catalysed by ketol-acid reductoisomerase: ilvC.
4. (R)-2,3-Dihydroxy-3-methylbutanoate <=> 3-Methyl-2-oxobutanoic acid. (R)-2,3-Dihydroxy-3-methylbutanoate <=> 3-Methyl-2-oxobutanoic acid + H2O (R04441, EC 4.2.1.9). Catalysed by dihydroxy-acid dehydratase: ilvD (FIU89_18300).
5. 3-Methyl-2-oxobutanoic acid <=> L-Valine. L-Valine + 2-Oxoglutarate <=> 3-Methyl-2-oxobutanoic acid + L-Glutamate (R01214, EC 2.6.1.42). Catalysed by branched-chain amino acid aminotransferase: ilvE2 (FIU89_18520), ilvE3 (FIU89_20065), ilvE4 (FIU89_20450).
6. New starting compound: 2-Oxobutanoate <=> (S)-2-Aceto-2-hydroxybutanoate. Pyruvate + 2-Oxobutanoate <=> (S)-2-Aceto-2-hydroxybutanoate + CO2 (R08648, EC 2.2.1.6). Catalysed by acetolactate synthase I/II/III large subunit: ilvI, alsS; acetolactate synthase I/III small subunit: ilvH.
7. (S)-2-Aceto-2-hydroxybutanoate <=> (R)-3-Hydroxy-3-methyl-2-oxopentanoate (R05069, EC 1.1.1.86). Catalysed by ketol-acid reductoisomerase: ilvC.
8. (R)-3-Hydroxy-3-methyl-2-oxopentanoate <=> (R)-2,3-Dihydroxy-3-methylpentanoate. (R)-2,3-Dihydroxy-3-methylpentanoate + NADP+ <=> (R)-3-Hydroxy-3-methyl-2-oxopentanoate + NADPH + H+ (R05068, EC 1.1.1.86). Catalysed by ketol-acid reductoisomerase: ilvC.
9. (R)-2,3-Dihydroxy-3-methylpentanoate <=> (S)-3-Methyl-2-oxopentanoic acid. (R)-2,3-Dihydroxy-3-methylpentanoate <=> (S)-3-Methyl-2-oxopentanoic acid + H2O (R05070, EC 4.2.1.9). Catalysed by dihydroxy-acid dehydratase: ilvD.
10. (S)-3-Methyl-2-oxopentanoic acid <=> L-Isoleucine. L-Isoleucine + 2-Oxoglutarate <=> (S)-3-Methyl-2-oxopentanoic acid + L-Glutamate (R02199, EC 2.6.1.42). Catalysed by branched-chain amino acid aminotransferase: ilvE2, ilvE3, ilvE4.

C5 isoprenoid biosynthesis, non-mevalonate pathway (module M00096, complete in this genome)
1. D-Glyceraldehyde 3-phosphate + Pyruvate <=> 1-Deoxy-D-xylulose 5-phosphate. Pyruvate + D-Glyceraldehyde 3-phosphate <=> 1-Deoxy-D-xylulose 5-phosphate + CO2 (R05636, EC 2.2.1.7). Catalysed by 1-deoxy-D-xylulose-5-phosphate synthase: dxs1 (FIU89_10070), dxs2 (FIU89_14185).
2. 1-Deoxy-D-xylulose 5-phosphate <=> 2-C-Methyl-D-erythritol 4-phosphate. 2-C-Methyl-D-erythritol 4-phosphate + NADP+ <=> 1-Deoxy-D-xylulose 5-phosphate + NADPH + H+ (R05688, EC 1.1.1.267). Catalysed by 1-deoxy-D-xylulose-5-phosphate reductoisomerase: dxr (FIU89_09715).
3. 2-C-Methyl-D-erythritol 4-phosphate <=> 4-(Cytidine 5'-diphospho)-2-C-methyl-D-erythritol. 2-C-Methyl-D-erythritol 4-phosphate + CTP <=> 4-(Cytidine 5'-diphospho)-2-C-methyl-D-erythritol + Diphosphate (R05633, EC 2.7.7.60). Catalysed by 2-C-methyl-D-erythritol 4-phosphate cytidylyltransferase / 2-C-methyl-D-erythritol 2,4-cyclodiphosphate synthase: ispDF (FIU89_10280).
4. 4-(Cytidine 5'-diphospho)-2-C-methyl-D-erythritol <=> 2-Phospho-4-(cytidine 5'-diphospho)-2-C-methyl-D-erythritol. 4-(Cytidine 5'-diphospho)-2-C-methyl-D-erythritol + ATP <=> 2-Phospho-4-(cytidine 5'-diphospho)-2-C-methyl-D-erythritol + ADP (R05634, EC 2.7.1.148). Catalysed by 4-diphosphocytidyl-2-C-methyl-D-erythritol kinase: ispE (FIU89_18240).
5. 2-Phospho-4-(cytidine 5'-diphospho)-2-C-methyl-D-erythritol <=> 2-C-Methyl-D-erythritol 2,4-cyclodiphosphate. 2-Phospho-4-(cytidine 5'-diphospho)-2-C-methyl-D-erythritol <=> 2-C-Methyl-D-erythritol 2,4-cyclodiphosphate + CMP (R05637, EC 4.6.1.12). Catalysed by 2-C-methyl-D-erythritol 4-phosphate cytidylyltransferase / 2-C-methyl-D-erythritol 2,4-cyclodiphosphate synthase: ispDF.
6. 2-C-Methyl-D-erythritol 2,4-cyclodiphosphate <=> 1-Hydroxy-2-methyl-2-butenyl 4-diphosphate. 2-C-Methyl-D-erythritol 2,4-cyclodiphosphate + 2 Reduced ferredoxin <=> 1-Hydroxy-2-methyl-2-butenyl 4-diphosphate + H2O + 2 Oxidized ferredoxin (R08689, EC 1.17.7.1). Catalysed by (E)-4-hydroxy-3-methylbut-2-enyl-diphosphate synthase: ispG (FIU89_08445). Alternatively: 1-Hydroxy-2-methyl-2-butenyl 4-diphosphate + H2O + Oxidized flavodoxin <=> 2-C-Methyl-D-erythritol 2,4-cyclodiphosphate + Reduced flavodoxin (R10859, EC 1.17.7.3). Catalysed by (E)-4-hydroxy-3-methylbut-2-enyl-diphosphate synthase: ispG.
7. 1-Hydroxy-2-methyl-2-butenyl 4-diphosphate <=> Isopentenyl diphosphate. 1-Hydroxy-2-methyl-2-butenyl 4-diphosphate + 2 Reduced ferredoxin + 2 H+ <=> Isopentenyl diphosphate + 2 Oxidized ferredoxin + H2O (R05884, EC 1.17.7.4). Catalysed by 4-hydroxy-3-methylbut-2-en-1-yl diphosphate reductase: ispH (FIU89_17705).
8. Isopentenyl diphosphate <=> Dimethylallyl diphosphate (R01123, EC 5.3.3.2). Catalysed by isopentenyl-diphosphate Delta-isomerase: idi (FIU89_14065).

Shikimate pathway, phosphoenolpyruvate + erythrose-4P => chorismate (module M00022, complete in this genome)
1. Phosphoenolpyruvate + D-Erythrose 4-phosphate <=> 2-Dehydro-3-deoxy-D-arabino-heptonate 7-phosphate. Phosphoenolpyruvate + D-Erythrose 4-phosphate + H2O <=> 2-Dehydro-3-deoxy-D-arabino-heptonate 7-phosphate + Orthophosphate (R01826, EC 2.5.1.54). Catalysed by 3-deoxy-7-phosphoheptulonate synthase: aroH (FIU89_10090).
2. 2-Dehydro-3-deoxy-D-arabino-heptonate 7-phosphate <=> 3-Dehydroquinate. 2-Dehydro-3-deoxy-D-arabino-heptonate 7-phosphate <=> 3-Dehydroquinate + Orthophosphate (R03083, EC 4.2.3.4). Catalysed by 3-dehydroquinate synthase: aroB (FIU89_10975).
3. 3-Dehydroquinate <=> 3-Dehydroshikimate. 3-Dehydroquinate <=> 3-Dehydroshikimate + H2O (R03084, EC 4.2.1.10). Catalysed by 3-dehydroquinate dehydratase II: aroQ (FIU89_10150).
4. 3-Dehydroshikimate <=> Shikimate. Shikimate + NADP+ <=> 3-Dehydroshikimate + NADPH + H+ (R02413, EC 1.1.1.25). Catalysed by shikimate dehydrogenase: aroE (FIU89_20365).
5. Shikimate <=> Shikimate 3-phosphate. ATP + Shikimate <=> ADP + Shikimate 3-phosphate (R02412, EC 2.7.1.71). Catalysed by shikimate kinase: aroK (FIU89_10980).
6. Shikimate 3-phosphate <=> 5-O-(1-Carboxyvinyl)-3-phosphoshikimate. Phosphoenolpyruvate + Shikimate 3-phosphate <=> Orthophosphate + 5-O-(1-Carboxyvinyl)-3-phosphoshikimate (R03460, EC 2.5.1.19). Catalysed by 3-phosphoshikimate 1-carboxyvinyltransferase: aroA (FIU89_03310).
7. 5-O-(1-Carboxyvinyl)-3-phosphoshikimate <=> Chorismate. 5-O-(1-Carboxyvinyl)-3-phosphoshikimate <=> Chorismate + Orthophosphate (R01714, EC 4.2.3.5). Catalysed by chorismate synthase: aroC (FIU89_01450).

Tryptophan biosynthesis, chorismate => tryptophan (module M00023, complete in this genome)
1. Chorismate <=> Anthranilate. Chorismate + Ammonia <=> Anthranilate + Pyruvate + H2O (R00985, EC 4.1.3.27). Catalysed by anthranilate synthase component I: trpE (FIU89_08790); anthranilate synthase component II: trpG (FIU89_08770). Alternatively: Chorismate + L-Glutamine <=> Anthranilate + Pyruvate + L-Glutamate (R00986, EC 4.1.3.27). Catalysed by anthranilate synthase component I: trpE; anthranilate synthase component II: trpG.
2. Anthranilate <=> N-(5-Phospho-D-ribosyl)anthranilate. N-(5-Phospho-D-ribosyl)anthranilate + Diphosphate <=> Anthranilate + 5-Phospho-alpha-D-ribose 1-diphosphate (R01073, EC 2.4.2.18). Catalysed by anthranilate phosphoribosyltransferase: trpD (FIU89_08765).
3. N-(5-Phospho-D-ribosyl)anthranilate <=> 1-(2-Carboxyphenylamino)-1-deoxy-D-ribulose 5-phosphate (R03509, EC 5.3.1.24). Catalysed by phosphoribosylanthranilate isomerase: trpF (FIU89_03365).
4. 1-(2-Carboxyphenylamino)-1-deoxy-D-ribulose 5-phosphate <=> Indoleglycerol phosphate. 1-(2-Carboxyphenylamino)-1-deoxy-D-ribulose 5-phosphate <=> Indoleglycerol phosphate + CO2 + H2O (R03508, EC 4.1.1.48). Catalysed by indole-3-glycerol phosphate synthase: trpC (FIU89_08760).
5. Indoleglycerol phosphate <=> L-Tryptophan. L-Serine + Indoleglycerol phosphate <=> L-Tryptophan + D-Glyceraldehyde 3-phosphate + H2O (R02722, EC 4.2.1.20). Catalysed by tryptophan synthase alpha chain: trpA (FIU89_03435); tryptophan synthase beta chain: trpB (FIU89_03380).

Lycopene biosynthesis, geranylgeranyl-PP => lycopene (module M00097, complete in this genome)
1. Geranylgeranyl diphosphate <=> Prephytoene diphosphate. 2 Geranylgeranyl diphosphate <=> Diphosphate + Prephytoene diphosphate (R02065, EC 2.5.1.32). Catalysed by 15-cis-phytoene synthase: crtB (FIU89_14275).
2. Prephytoene diphosphate <=> 15-cis-Phytoene. Prephytoene diphosphate <=> Diphosphate + 15-cis-Phytoene (R04218, EC 2.5.1.32). Catalysed by 15-cis-phytoene synthase: crtB.
3. 15-cis-Phytoene <=> 15,9'-dicis-Phytofluene. Reaction R09653. No gene is listed for this step.
4. 15,9'-dicis-Phytofluene <=> 9,15,9'-tricis-zeta-Carotene. Reaction R09654. No gene is listed for this step.
5. 9,15,9'-tricis-zeta-Carotene <=> 9,9'-dicis-zeta-Carotene. Reaction R09655. No gene is listed for this step.
6. 9,9'-dicis-zeta-Carotene <=> 7,9,9'-tricis-Neurosporene. Reaction R09656. No gene is listed for this step.
7. 7,9,9'-tricis-Neurosporene <=> 7,9,7',9'-tetracis-Lycopene. Reaction R09658. No gene is listed for this step.
8. 7,9,7',9'-tetracis-Lycopene <=> Lycopene. Reaction R07512. No gene is listed for this step.
9. From the product of step 2: 15-cis-Phytoene <=> all-trans-Phytofluene. 15-cis-Phytoene + Acceptor <=> all-trans-Phytofluene + Reduced acceptor (R09692, EC 1.3.99.28, 1.3.99.29, 1.3.99.31). Catalysed by phytoene desaturase: crtI (FIU89_14280).
10. all-trans-Phytofluene <=> all-trans-zeta-Carotene. all-trans-Phytofluene + Acceptor <=> all-trans-zeta-Carotene + Reduced acceptor (R04787, EC 1.3.99.28, 1.3.99.29, 1.3.99.31). Catalysed by phytoene desaturase: crtI.
11. all-trans-zeta-Carotene <=> all-trans-Neurosporene. all-trans-zeta-Carotene + Reduced acceptor + Oxygen <=> all-trans-Neurosporene + 2 H2O + Acceptor (R04798, EC 1.3.99.26, 1.3.99.28, 1.3.99.31). Catalysed by phytoene desaturase: crtI.
12. all-trans-Neurosporene <=> Lycopene. all-trans-Neurosporene + Reduced acceptor + Oxygen <=> Lycopene + Acceptor + 2 H2O (R04800, EC 1.3.99.26, 1.3.99.31). Catalysed by phytoene desaturase: crtI.

Spirilloxanthin biosynthesis, bacteria, lycopene => spirilloxanthin (module M01039, complete in this genome)
1. Lycopene <=> 1-Hydroxy-1,2-dihydrolycopene. Lycopene + H2O <=> 1-Hydroxy-1,2-dihydrolycopene (R07519, EC 4.2.1.131). Catalysed by carotenoid 1,2-hydratase: crtC (FIU89_14260).
2. 1-Hydroxy-1,2-dihydrolycopene <=> 3,4-Dehydrorhodopin. 1-Hydroxy-1,2-dihydrolycopene + Acceptor <=> 3,4-Dehydrorhodopin + Reduced acceptor (R07520, EC 1.3.99.27). Catalysed by 1-hydroxycarotenoid 3,4-desaturase: crtD (FIU89_14255).
3. 3,4-Dehydrorhodopin <=> Anhydrorhodovibrin. 3,4-Dehydrorhodopin + S-Adenosyl-L-methionine <=> Anhydrorhodovibrin + S-Adenosyl-L-homocysteine (R07521, EC 2.1.1.210). Catalysed by demethylspheroidene O-methyltransferase: crtF (FIU89_14245).
4. Anhydrorhodovibrin <=> Rhodovibrin. Anhydrorhodovibrin + H2O <=> Rhodovibrin (R07522, EC 4.2.1.131). Catalysed by carotenoid 1,2-hydratase: crtC.
5. Rhodovibrin <=> Hydroxyspirilloxanthin (R07523, EC 1.3.99.27). Catalysed by 1-hydroxycarotenoid 3,4-desaturase: crtD.
6. Hydroxyspirilloxanthin <=> Spirilloxanthin. Hydroxyspirilloxanthin + S-Adenosyl-L-methionine <=> Spirilloxanthin + S-Adenosyl-L-homocysteine (R07524, EC 2.1.1.210). Catalysed by demethylspheroidene O-methyltransferase: crtF.

Leucine biosynthesis, 2-oxoisovalerate => 2-oxoisocaproate (module M00432, complete in this genome)
1. 3-Methyl-2-oxobutanoic acid + Acetyl-CoA <=> alpha-Isopropylmalate. alpha-Isopropylmalate + CoA <=> Acetyl-CoA + 3-Methyl-2-oxobutanoic acid + H2O (R01213, EC 2.3.3.13). Catalysed by 2-isopropylmalate synthase: leuA1 (FIU89_08165), leuA2 (FIU89_15760).
2. alpha-Isopropylmalate <=> (2R,3S)-3-Isopropylmalate. alpha-Isopropylmalate <=> 2-Isopropylmaleate + H2O (R03968, EC 4.2.1.33). Catalysed by 3-isopropylmalate/(R)-2-methylmalate dehydratase large subunit: leuC (FIU89_20050); 3-isopropylmalate/(R)-2-methylmalate dehydratase small subunit: leuD (FIU89_20045). Then: (2R,3S)-3-Isopropylmalate <=> 2-Isopropylmaleate + H2O (R04001, EC 4.2.1.33). Catalysed by 3-isopropylmalate/(R)-2-methylmalate dehydratase large subunit: leuC; 3-isopropylmalate/(R)-2-methylmalate dehydratase small subunit: leuD.
3. (2R,3S)-3-Isopropylmalate => 4-Methyl-2-oxopentanoate. (2R,3S)-3-Isopropylmalate + NAD+ <=> (2S)-2-Isopropyl-3-oxosuccinate + NADH + H+ (R04426, EC 1.1.1.85). Catalysed by 3-isopropylmalate dehydrogenase: leuB2 (FIU89_20020). Then: 4-Methyl-2-oxopentanoate + CO2 <=> (2S)-2-Isopropyl-3-oxosuccinate (R01652). Non-enzymatic.

dTDP-L-Rha biosynthesis, Glc-1P => dTDP-L-Rha (module M00793, complete in this genome)
1. D-Glucose 1-phosphate <=> dTDP-glucose. dTTP + D-Glucose 1-phosphate <=> Diphosphate + dTDP-glucose (R02328, EC 2.7.7.24). Catalysed by glucose-1-phosphate thymidylyltransferase: rmlA1 (FIU89_01370), rmlA2 (FIU89_21940).
2. dTDP-glucose <=> dTDP-4-oxo-6-deoxy-D-glucose. dTDP-glucose <=> dTDP-4-oxo-6-deoxy-D-glucose + H2O (R06513, EC 4.2.1.46). Catalysed by dTDP-glucose 4,6-dehydratase: rffG1 (FIU89_01380), rffG3 (FIU89_21945).
3. dTDP-4-oxo-6-deoxy-D-glucose <=> dTDP-4-dehydro-beta-L-rhamnose (R06514, EC 5.1.3.13). Catalysed by dTDP-4-dehydrorhamnose 3,5-epimerase: rfbC1 (FIU89_01385), rfbC2 (FIU89_21950).
4. dTDP-4-dehydro-beta-L-rhamnose <=> dTDP-L-rhamnose. dTDP-L-rhamnose + NADP+ <=> dTDP-4-dehydro-beta-L-rhamnose + NADPH + H+ (R02777, EC 1.1.1.133). Catalysed by dTDP-4-dehydrorhamnose reductase: rfbD1 (FIU89_01375).

Cysteine biosynthesis, serine => cysteine (module M00021, complete in this genome)
1. L-Serine <=> O-Acetyl-L-serine. L-Serine + Acetyl-CoA <=> O-Acetyl-L-serine + CoA (R00586, EC 2.3.1.30). Catalysed by serine O-acetyltransferase: cysE (FIU89_08080).
2. O-Acetyl-L-serine + Hydrogen sulfide <=> L-Cysteine. O-Acetyl-L-serine + Hydrogen sulfide <=> L-Cysteine + Acetate (R00897, EC 2.5.1.47). Catalysed by cysteine synthase: FIU89_05490, cysK1 (FIU89_09250), cysK2 (FIU89_20155).

Histidine biosynthesis, PRPP => histidine (module M00026, partly present)
1. 5-Phospho-alpha-D-ribose 1-diphosphate <=> 1-(5-Phospho-D-ribosyl)-ATP. 1-(5-Phospho-D-ribosyl)-ATP + Diphosphate <=> ATP + 5-Phospho-alpha-D-ribose 1-diphosphate (R01071, EC 2.4.2.17). Catalysed by ATP phosphoribosyltransferase: hisG (FIU89_05550); ATP phosphoribosyltransferase regulatory subunit: hisZ (FIU89_05545).
2. 1-(5-Phospho-D-ribosyl)-ATP <=> Phosphoribosyl-AMP. 1-(5-Phospho-D-ribosyl)-ATP + H2O <=> Phosphoribosyl-AMP + Diphosphate (R04035, EC 3.6.1.31). Catalysed by phosphoribosyl-ATP pyrophosphohydrolase: hisE (FIU89_06550).
3. Phosphoribosyl-AMP <=> 5-(5-Phospho-D-ribosylaminoformimino)-1-(5-phosphoribosyl)-imidazole-4-carboxamide. Phosphoribosyl-AMP + H2O <=> 5-(5-Phospho-D-ribosylaminoformimino)-1-(5-phosphoribosyl)-imidazole-4-carboxamide (R04037, EC 3.5.4.19). Catalysed by phosphoribosyl-AMP cyclohydrolase: FIU89_03620.
4. 5-(5-Phospho-D-ribosylaminoformimino)-1-(5-phosphoribosyl)-imidazole-4-carboxamide <=> N-(5'-Phospho-D-1'-ribulosylformimino)-5-amino-1-(5''-phospho-D-ribosyl)-4-imidazolecarboxamide (R04640, EC 5.3.1.16). Catalysed by phosphoribosylformimino-5-aminoimidazole carboxamide ribotide isomerase: hisA1 (FIU89_06575), hisA2 (FIU89_08055).
5. N-(5'-Phospho-D-1'-ribulosylformimino)-5-amino-1-(5''-phospho-D-ribosyl)-4-imidazolecarboxamide <=> D-erythro-1-(Imidazol-4-yl)glycerol 3-phosphate. N-(5'-Phospho-D-1'-ribulosylformimino)-5-amino-1-(5''-phospho-D-ribosyl)-4-imidazolecarboxamide + L-Glutamine <=> D-erythro-1-(Imidazol-4-yl)glycerol 3-phosphate + 1-(5'-Phosphoribosyl)-5-amino-4-imidazolecarboxamide + L-Glutamate (R04558, EC 4.3.2.10). Catalysed by imidazole glycerol-phosphate synthase subunit HisF: hisF (FIU89_06555); imidazole glycerol-phosphate synthase subunit HisH: hisH1 (FIU89_06590).
6. D-erythro-1-(Imidazol-4-yl)glycerol 3-phosphate <=> 3-(Imidazol-4-yl)-2-oxopropyl phosphate. D-erythro-1-(Imidazol-4-yl)glycerol 3-phosphate <=> 3-(Imidazol-4-yl)-2-oxopropyl phosphate + H2O (R03457, EC 4.2.1.19). Catalysed by imidazoleglycerol-phosphate dehydratase: hisB (FIU89_06595).
7. 3-(Imidazol-4-yl)-2-oxopropyl phosphate <=> L-Histidinol phosphate. L-Histidinol phosphate + 2-Oxoglutarate <=> 3-(Imidazol-4-yl)-2-oxopropyl phosphate + L-Glutamate (R03243, EC 2.6.1.9). Catalysed by histidinol-phosphate aminotransferase: hisC1 (FIU89_02845), hisC2 (FIU89_05895).
8. L-Histidinol phosphate <=> L-Histidinol. Reaction R03013. No gene is listed for this step.
9. L-Histidinol <=> L-Histidinal. L-Histidinol + NAD+ <=> L-Histidinal + NADH + H+ (R03012, EC 1.1.1.23). Catalysed by histidinol dehydrogenase: hisD (FIU89_02765).
10. L-Histidinal <=> L-Histidine. L-Histidinal + H2O + NAD+ <=> L-Histidine + NADH + H+ (R01163, EC 1.1.1.23). Catalysed by histidinol dehydrogenase: hisD.

Riboflavin biosynthesis, plants and bacteria, GTP => riboflavin/FMN/FAD (module M00125, partly present)
1. GTP <=> 2,5-Diamino-6-(5-phospho-D-ribosylamino)pyrimidin-4(3H)-one. GTP + 4 H2O <=> Formate + 2,5-Diamino-6-(5-phospho-D-ribosylamino)pyrimidin-4(3H)-one + 2 Orthophosphate (R00425, EC 3.5.4.25). Catalysed by GTP cyclohydrolase II: ribA1 (FIU89_07505), ribA2 (FIU89_12695); 3,4-dihydroxy 2-butanone 4-phosphate synthase / GTP cyclohydrolase II: ribBA (FIU89_06290).
2. 2,5-Diamino-6-(5-phospho-D-ribosylamino)pyrimidin-4(3H)-one <=> 5-Amino-6-(5'-phosphoribosylamino)uracil. 2,5-Diamino-6-(5-phospho-D-ribosylamino)pyrimidin-4(3H)-one + H2O <=> 5-Amino-6-(5'-phosphoribosylamino)uracil + Ammonia (R03459, EC 3.5.4.26). Catalysed by diaminohydroxyphosphoribosylaminopyrimidine deaminase / 5-amino-6-(5-phosphoribosylamino)uracil reductase: ribD2 (FIU89_14540).
3. 5-Amino-6-(5'-phosphoribosylamino)uracil <=> 5-Amino-6-(5'-phospho-D-ribitylamino)uracil. 5-Amino-6-(5'-phospho-D-ribitylamino)uracil + NADP+ <=> 5-Amino-6-(5'-phosphoribosylamino)uracil + NADPH + H+ (R03458, EC 1.1.1.193). Catalysed by diaminohydroxyphosphoribosylaminopyrimidine deaminase / 5-amino-6-(5-phosphoribosylamino)uracil reductase: ribD2.
4. 5-Amino-6-(5'-phospho-D-ribitylamino)uracil <=> 5-Amino-6-(1-D-ribitylamino)uracil. Reaction R07280. No gene is listed for this step.
5. New starting compound: D-Ribulose 5-phosphate <=> L-3,4-Dihydroxybutan-2-one 4-phosphate. D-Ribulose 5-phosphate <=> L-3,4-Dihydroxybutan-2-one 4-phosphate + Formate (R07281, EC 4.1.99.12). Catalysed by 3,4-dihydroxy 2-butanone 4-phosphate synthase / GTP cyclohydrolase II: ribBA.
6. 5-Amino-6-(1-D-ribitylamino)uracil + L-3,4-Dihydroxybutan-2-one 4-phosphate <=> 6,7-Dimethyl-8-(D-ribityl)lumazine. 5-Amino-6-(1-D-ribitylamino)uracil + L-3,4-Dihydroxybutan-2-one 4-phosphate <=> 6,7-Dimethyl-8-(D-ribityl)lumazine + 2 H2O + Orthophosphate (R04457, EC 2.5.1.78). Catalysed by 6,7-dimethyl-8-ribityllumazine synthase: ribH1 (FIU89_06285).
7. 6,7-Dimethyl-8-(D-ribityl)lumazine <=> Riboflavin. 2 6,7-Dimethyl-8-(D-ribityl)lumazine <=> Riboflavin + 5-Amino-6-(1-D-ribitylamino)uracil (R00066, EC 2.5.1.9). Catalysed by riboflavin synthase: ribE (FIU89_14485).
8. Riboflavin <=> FMN. ATP + Riboflavin <=> ADP + FMN (R00549, EC 2.7.1.26). Catalysed by riboflavin kinase / FMN adenylyltransferase: ribF (FIU89_02990).
9. FMN <=> FAD. ATP + FMN <=> Diphosphate + FAD (R00161, EC 2.7.7.2). Catalysed by riboflavin kinase / FMN adenylyltransferase: ribF.

Heme biosynthesis, plants and bacteria, glutamate => heme (module M00121, partly present)
1. L-Glutamate <=> L-Glutamyl-tRNA(Glu). tRNA(Glu) + L-Glutamate + ATP <=> L-Glutamyl-tRNA(Glu) + Diphosphate + AMP (R05578, EC 6.1.1.17). Catalysed by glutamyl-tRNA synthetase: gltX1 (FIU89_08735), gltX3 (FIU89_15695).
2. L-Glutamyl-tRNA(Glu) <=> (S)-4-Amino-5-oxopentanoate. Reaction R04109. No gene is listed for this step.
3. (S)-4-Amino-5-oxopentanoate <=> 5-Aminolevulinate. 5-Aminolevulinate <=> (S)-4-Amino-5-oxopentanoate (R02272, EC 5.4.3.8). Catalysed by glutamate-1-semialdehyde 2,1-aminomutase: hemL (FIU89_04715).
4. 5-Aminolevulinate <=> Porphobilinogen. 2 5-Aminolevulinate <=> Porphobilinogen + 2 H2O (R00036, EC 4.2.1.24). Catalysed by porphobilinogen synthase: hemB (FIU89_10465).
5. Porphobilinogen <=> Hydroxymethylbilane. 4 Porphobilinogen + H2O <=> Hydroxymethylbilane + 4 Ammonia (R00084, EC 2.5.1.61). Catalysed by hydroxymethylbilane synthase: hemC (FIU89_17940).
6. Hydroxymethylbilane <=> Uroporphyrinogen III. Reaction R03165. No gene is listed for this step.
7. Uroporphyrinogen III <=> Coproporphyrinogen III. Uroporphyrinogen III <=> Coproporphyrinogen III + 4 CO2 (R03197, EC 4.1.1.37). Catalysed by uroporphyrinogen decarboxylase: hemE (FIU89_17945).
8. Coproporphyrinogen III <=> Protoporphyrinogen IX. Coproporphyrinogen III + Oxygen <=> Protoporphyrinogen IX + 2 CO2 + 2 H2O (R03220, EC 1.3.3.3). Catalysed by coproporphyrinogen III oxidase: hemF (FIU89_02025). Alternatively: Coproporphyrinogen III + 2 S-Adenosyl-L-methionine <=> Protoporphyrinogen IX + 2 CO2 + 2 L-Methionine + 2 5'-Deoxyadenosine (R06895, EC 1.3.98.3). Catalysed by oxygen-independent coproporphyrinogen III oxidase: hemN1 (FIU89_18195).
9. Protoporphyrinogen IX => Protoporphyrin. Protoporphyrinogen IX + 3 Acceptor <=> Protoporphyrin + 3 Reduced acceptor (R12605, EC 1.3.99.-). Catalysed by protoporphyrinogen IX oxidase: FIU89_20375.
10. Protoporphyrin <=> Heme. Protoporphyrin + Fe2+ <=> Heme + 2 H+ (R00310, EC 4.98.1.1). Catalysed by protoporphyrin/coproporphyrin ferrochelatase: hemH (FIU89_20525).

Lysine biosynthesis, DAP aminotransferase pathway, aspartate => lysine (module M00527, partly present)
1. L-Aspartate <=> 4-Phospho-L-aspartate. ATP + L-Aspartate <=> ADP + 4-Phospho-L-aspartate (R00480, EC 2.7.2.4). Catalysed by aspartate kinase: lysC (FIU89_06085), thrA (FIU89_13705).
2. 4-Phospho-L-aspartate <=> L-Aspartate 4-semialdehyde. L-Aspartate 4-semialdehyde + Orthophosphate + NADP+ <=> 4-Phospho-L-aspartate + NADPH + H+ (R02291, EC 1.2.1.11). Catalysed by aspartate-semialdehyde dehydrogenase: asd2 (FIU89_01765).
3. L-Aspartate 4-semialdehyde <=> (2S,4S)-4-Hydroxy-2,3,4,5-tetrahydrodipicolinate. L-Aspartate 4-semialdehyde + Pyruvate <=> (2S,4S)-4-Hydroxy-2,3,4,5-tetrahydrodipicolinate + H2O (R10147, EC 4.3.3.7). Catalysed by 4-hydroxy-tetrahydrodipicolinate synthase: dapA2 (FIU89_15290), dapA3 (FIU89_17875), dapA4 (FIU89_18600).
4. (2S,4S)-4-Hydroxy-2,3,4,5-tetrahydrodipicolinate <=> 2,3,4,5-Tetrahydrodipicolinate. 2,3,4,5-Tetrahydrodipicolinate + NAD+ + H2O <=> (2S,4S)-4-Hydroxy-2,3,4,5-tetrahydrodipicolinate + NADH + H+ (R04198, EC 1.17.1.8). Catalysed by 4-hydroxy-tetrahydrodipicolinate reductase: dapB (FIU89_00175). Alternatively: 2,3,4,5-Tetrahydrodipicolinate + NADP+ + H2O <=> (2S,4S)-4-Hydroxy-2,3,4,5-tetrahydrodipicolinate + NADPH + H+ (R04199, EC 1.17.1.8). Catalysed by 4-hydroxy-tetrahydrodipicolinate reductase: dapB.
5. 2,3,4,5-Tetrahydrodipicolinate <=> LL-2,6-Diaminoheptanedioate. Reaction R07613. No gene is listed for this step.
6. LL-2,6-Diaminoheptanedioate <=> meso-2,6-Diaminoheptanedioate (R02735, EC 5.1.1.7). Catalysed by diaminopimelate epimerase: dapF (FIU89_00940).
7. meso-2,6-Diaminoheptanedioate <=> L-Lysine. meso-2,6-Diaminoheptanedioate <=> L-Lysine + CO2 (R00451, EC 4.1.1.20). Catalysed by diaminopimelate decarboxylase: lysA (FIU89_19275).

Siroheme biosynthesis, glutamyl-tRNA => siroheme (module M00846, partly present)
1. L-Glutamyl-tRNA(Glu) <=> (S)-4-Amino-5-oxopentanoate. Reaction R04109. No gene is listed for this step.
2. (S)-4-Amino-5-oxopentanoate <=> 5-Aminolevulinate. Reaction R02272 (hemL), as in step 3 of module M00121.
3. 5-Aminolevulinate <=> Porphobilinogen. Reaction R00036 (hemB), as in step 4 of module M00121.
4. Porphobilinogen <=> Hydroxymethylbilane. Reaction R00084 (hemC), as in step 5 of module M00121.
5. Hydroxymethylbilane <=> Uroporphyrinogen III. Reaction R03165. No gene is listed for this step.
6. Uroporphyrinogen III <=> Precorrin 2. 2 S-Adenosyl-L-methionine + Uroporphyrinogen III <=> 2 S-Adenosyl-L-homocysteine + Precorrin 2 (R03194, EC 2.1.1.107). Catalysed by uroporphyrin-III C-methyltransferase / precorrin-2 dehydrogenase / sirohydrochlorin ferrochelatase: cysG2 (FIU89_08315); uroporphyrin-III C-methyltransferase: sumT (FIU89_17385).
7. Precorrin 2 <=> Sirohydrochlorin. Precorrin 2 + NAD+ <=> Sirohydrochlorin + NADH + H+ (R03947, EC 1.3.1.76). Catalysed by uroporphyrin-III C-methyltransferase / precorrin-2 dehydrogenase / sirohydrochlorin ferrochelatase: cysG2.
8. Sirohydrochlorin <=> Siroheme. Siroheme + 2 H+ <=> Fe2+ + Sirohydrochlorin (R02864, EC 4.99.1.4). Catalysed by uroporphyrin-III C-methyltransferase / precorrin-2 dehydrogenase / sirohydrochlorin ferrochelatase: cysG2.

Ubiquinone biosynthesis, prokaryotes, chorismate (+ polyprenyl-PP) => ubiquinol (module M00117, partly present)
1. Chorismate <=> 4-Hydroxybenzoate. Reaction R01302. No gene is listed for this step.
2. 4-Hydroxybenzoate + all-trans-Polyprenyl diphosphate <=> 4-Hydroxy-3-polyprenylbenzoate. all-trans-Polyprenyl diphosphate + 4-Hydroxybenzoate <=> 4-Hydroxy-3-polyprenylbenzoate + Diphosphate (R05000, EC 2.5.1.39). Catalysed by 4-hydroxybenzoate polyprenyltransferase: ubiA (FIU89_02575).
3. 4-Hydroxy-3-polyprenylbenzoate <=> 2-Polyprenylphenol. Reaction R04985. No gene is listed for this step.
4. 2-Polyprenylphenol <=> 2-Polyprenyl-6-hydroxyphenol. Reaction R08768. No gene is listed for this step.
5. 2-Polyprenyl-6-hydroxyphenol <=> 2-Polyprenyl-6-methoxyphenol. 2-Polyprenyl-6-hydroxyphenol + S-Adenosyl-L-methionine <=> 2-Polyprenyl-6-methoxyphenol + S-Adenosyl-L-homocysteine (R08769, EC 2.1.1.222). Catalysed by 2-polyprenyl-6-hydroxyphenyl methylase / 3-demethylubiquinone-9 3-methyltransferase: ubiG1 (FIU89_00760), ubiG2 (FIU89_20555).
6. 2-Polyprenyl-6-methoxyphenol <=> 2-Methoxy-6-all-trans-polyprenyl-1,4-benzoquinol. 2-Polyprenyl-6-methoxyphenol + Oxygen <=> 2-Methoxy-6-all-trans-polyprenyl-1,4-benzoquinol + H2O (R12658, EC 1.14.13.-). Catalysed by 2-octaprenyl-6-methoxyphenol hydroxylase: ubiH (FIU89_01615), ubiI (FIU89_13170).
7. 2-Methoxy-6-all-trans-polyprenyl-1,4-benzoquinol <=> 5-Methoxy-2-methyl-3-(all-trans-polyprenyl)benzene-1,4-diol. S-Adenosyl-L-methionine + 2-Methoxy-6-all-trans-polyprenyl-1,4-benzoquinol <=> S-Adenosyl-L-homocysteine + 5-Methoxy-2-methyl-3-(all-trans-polyprenyl)benzene-1,4-diol (R09737, EC 2.1.1.201). Catalysed by demethylmenaquinone methyltransferase / 2-methoxy-6-polyprenyl-1,4-benzoquinol methylase: ubiE3 (FIU89_20880).
